blankName (saracardoso/Metabolic_Models): Leukotriene metabolism
Organism: Homo sapiens
169 reactions and 205 genes.

reaction | equation | compartment | EC | gene rule | PMID
MAR01084 | H+ + leukotriene C4 -> 5-L-gamma-glutamyl + LTD4 | extracellular | 2.3.2.2 | GGT5 or GGT1 or GGTLC2 or GGT7 or GGT2P or GGTLC1 or GGT6 | 6122208 Closed in the default model.
MAR01085 | H2O + LTD4 -> glycine + leukotriene E4 | extracellular | 3.4.13.19 | DPEP1 or DPEP3 or DPEP2 | 3563417, 6293969 Closed in the default model.
MAR01088 | CoA + H+ + N-acetyl-LTE4 <-> acetyl-CoA + leukotriene E4 | cytosol | 2.3.1.- | ZDHHC6 or HHAT or LPCAT2 or NAT14 or SH3GLB1 or ZDHHC8 or PNPLA3 or NAA10 or PORCN or ZDHHC15 or PLA2G15 or ZDHHC2 or YKT6 or NAT9 or NAA40 or LPCAT3 or NAA50 or NAA60 or LPGAT1 or MBOAT7 or PLAAT2 or NAT10 or ZDHHC4 or ESCO1 or MBOAT2 or NAT8 or LIPT1 or LPCAT1 or ZDHHC7 or ZDHHC5 or ZDHHC1 or ZDHHC12 or ZDHHC3 or ZDHHC19 or NAT16 or ZDHHC16 or ESCO2 or MBOAT1 or LCLAT1 or NAA20 or ZDHHC24 or ZDHHC14 or ZDHHC21 or LPCAT4 or ZDHHC13 or ZDHHC22 or MBOAT4 or ZDHHC20 or DGAT2L6 or ZDHHC23 or SATL1 or ZDHHC17 or ZDHHC9 or ZDHHC11 or GLYATL3 or ZDHHC18 or ZDHHC11B or NAA80 | 9870464, 9755286, 10833489, 9526099
MAR01087 | H+ + leukotriene E4 -> 11-trans-LTE4 | cytosol | - | - | -
MAR01091 | CoA + H+ + N-acetyl-LTE4 <-> acetyl-CoA + leukotriene E4 | nucleus | 2.3.1.- | ZDHHC6 or HHAT or LPCAT2 or NAT14 or SH3GLB1 or ZDHHC8 or PNPLA3 or NAA10 or PORCN or ZDHHC15 or PLA2G15 or ZDHHC2 or YKT6 or NAT9 or NAA40 or LPCAT3 or NAA50 or NAA60 or LPGAT1 or MBOAT7 or PLAAT2 or NAT10 or ZDHHC4 or ESCO1 or MBOAT2 or NAT8 or LIPT1 or LPCAT1 or ZDHHC7 or ZDHHC5 or ZDHHC1 or ZDHHC12 or ZDHHC3 or ZDHHC19 or NAT16 or ZDHHC16 or ESCO2 or MBOAT1 or LCLAT1 or NAA20 or ZDHHC24 or ZDHHC14 or ZDHHC21 or LPCAT4 or ZDHHC13 or ZDHHC22 or MBOAT4 or ZDHHC20 or DGAT2L6 or ZDHHC23 or SATL1 or ZDHHC17 or ZDHHC9 or ZDHHC11 or GLYATL3 or ZDHHC18 or ZDHHC11B or NAA80 | 9870464, 9755286, 10833489, 9526099
MAR01093 | 5,6-epoxytetraene + H2O + NADP+ -> H+ + leukotriene A4 + NADPH + O2 | cytosol | 1.13.11.31, 1.13.11.34 | ALOX5 or ALOX12 | 10224163, 9870464, 11323741 Closed in the default model.
MAR01080 | H2O + leukotriene A4 -> leukotriene B4 | cytosol | 3.3.2.6, 3.4.11.6 | LTA4H or RNPEP | 6490615, 2995393
MAR01100 | leukotriene B4 + NAD+ -> 12-keto-LTB4 + H+ + NADH | cytosol | 1.1.1.184 | DHRS4 or CBR1 or CBR3 | 9862787, 11368003, 9799565
MAR01107 | 12-keto-LTB4 + H+ + NADPH + O2 -> 12-oxo-20-hydroxy-LTB4 + H2O + NADP+ | cytosol | 1.14.13.30 | CYP4F11 or CYP4F22 or CYP4F2 or CYP4F8 or CYP4F3 | 9799565, 9862787, 11368003
MAR01109 | 12-oxo-20-hydroxy-LTB4 + H+ + NADPH + O2 -> 12-oxo-20-dihydroxy-LTB4 + H2O + NADP+ | cytosol | 1.14.13.30 | CYP4F11 or CYP4F22 or CYP4F2 or CYP4F8 or CYP4F3 | 9799565, 9862787, 11368003
MAR01111 | 12-oxo-20-dihydroxy-LTB4 + H+ + NADPH + O2 -> 12-oxo-20-trihydroxy-LTB4 + H2O + NADP+ | cytosol | 1.14.13.30 | CYP4F11 or CYP4F22 or CYP4F2 or CYP4F8 or CYP4F3 | 9799565, 9862787, 11368003
MAR01114 | 12-oxo-20-carboxy-LTB4 + H+ + H2O <-> 12-oxo-20-trihydroxy-LTB4 | cytosol | - | - | 9799565, 9862787, 11368003
MAR01113 | 12,20-dioxo-LTB4 + H2O <-> 12-oxo-20-dihydroxy-LTB4 | cytosol | - | - | 9799565, 9862787, 11368003
MAR01119 | 12-keto-LTB4 + GSH <-> 12-oxo-c-LTB3 | cytosol | 2.5.1.18 | MGST1 or GSTO2 or GSTP1 or MGST2 or GSTT2 or GSTZ1 or GSTT2B or GSTM1 or GSTM5 or GSTM3 or MGST3 or PTGES or GSTO1 or HPGDS or GSTM4 or GSTA4 or GSTA3 or GSTA5 or GSTK1 or GSTM2 or GSTA1 or GSTA2 | 8244977
MAR01123 | 10,11-dihydro-12R-hydroxy-LTC4 + NADP+ <-> 12-oxo-c-LTB3 + H+ + NADPH | cytosol | 1.1.1.184 | DHRS4 or CBR1 or CBR3 | 8244977
MAR01228 | 12-keto-LTB4 + H+ + NADH -> 10,11-dihydro-12-oxo-LTB4 + NAD+ | cytosol | 1.3.1.- | PTGR1 or HSD17B12 or TECRL | 9862787, 8244977
MAR01231 | 10,11-dihydro-12-oxo-LTB4 + H+ + NADPH -> 10,11-dihydro-LTB4 + NADP+ | cytosol | 1.1.1.184 | DHRS4 or CBR1 or CBR3 | 9862787, 8244977
MAR01234 | 10,11-dihydro-LTB4 + H+ + NADPH + O2 -> 20-OH-10,11-dihydro-LTB4 + H2O + NADP+ | cytosol | 1.14.13.30 | CYP4F11 or CYP4F22 or CYP4F2 or CYP4F8 or CYP4F3 | 9862787, 8244977 Closed in the default model.
MAR01236 | 20-OH-10,11-dihydro-LTB4 + H+ + NADPH + O2 -> 10,11-dihydro-20-dihydroxy-LTB4 + H2O + NADP+ | cytosol | 1.14.13.30 | CYP4F11 or CYP4F22 or CYP4F2 or CYP4F8 or CYP4F3 | 9862787, 8244977
MAR01238 | 10,11-dihydro-20-dihydroxy-LTB4 + H+ + NADPH + O2 -> 10,11-dihydro-20-trihydroxy-LTB4 + H2O + NADP+ | cytosol | 1.14.13.30 | CYP4F11 or CYP4F22 or CYP4F2 or CYP4F8 or CYP4F3 | 9862787, 8244977
MAR01241 | 10,11-dihydro-20-trihydroxy-LTB4 <-> 20-COOH-10,11-dihydro-LTB4 + H+ + H2O | cytosol | - | - | -
MAR01244 | 20-COOH-10,11-dihydro-LTB4 + NADP+ -> 20-COOH-LTB4 + H+ + NADPH | cytosol | 1.1.1.184 | DHRS4 or CBR1 or CBR3 | 9862787, 8847485 Closed in the default model.
MAR01132 | 20-COOH-LTB4 + 2 H+ + NADH <-> 20-oxo-LTB4 + H2O + NAD+ | cytosol | 1.2.1.3 | ALDH3A2 or ALDH2 or ALDH1B1 or ALDH9A1 or ALDH7A1 | 9799565, 9862787, 11368003
MAR01129 | 20-OH-LTB4 + NAD+ <-> 20-oxo-LTB4 + H+ + NADH | cytosol | 1.1.1.1 | ADHFE1 or ADH6 or ADH1A or ADH7 or ADH1B or ADH5 or ADH4 or ADH1C | 9862787, 11368003, 9799565
MAR01248 | 20-COOH-LTB4 + ATP + CoA -> 20-CoA-20-oxo-LTB4 + AMP + PPi | cytosol | 6.2.1.3 | ACSL4 or ACSBG1 or ACSL3 or ACSBG2 or SLC27A2 or ACSL1 or ACSL6 or ACSL5 or MEIKIN | 9784915 Closed in the default model.
MAR01263 | 10,11-dihydro-LTB4-CoA + AMP + PPi <-> 10,11-dihydro-LTB4 + ATP + CoA | cytosol | 6.2.1.3 | ACSL4 or ACSBG1 or ACSL3 or ACSBG2 or SLC27A2 or ACSL1 or ACSL6 or ACSL5 or MEIKIN | 9784915
MAR01126 | H+ + leukotriene B4 + NADPH + O2 -> 20-OH-LTB4 + H2O + NADP+ | cytosol | 1.14.13.30 | CYP4F11 or CYP4F22 or CYP4F2 or CYP4F8 or CYP4F3 | -
MAR01137 | 20-OH-LTB4 + H+ + NADPH + O2 -> 20-dihydroxy-LTB4 + H2O + NADP+ | cytosol | 1.14.13.30 | CYP4F11 or CYP4F22 or CYP4F2 or CYP4F8 or CYP4F3 | 9799565, 9862787, 11368003
MAR01139 | 20-dihydroxy-LTB4 + H+ + NADPH + O2 -> 20-trihydroxy-LTB4 + H2O + NADP+ | cytosol | 1.14.13.30 | CYP4F11 or CYP4F22 or CYP4F2 or CYP4F8 or CYP4F3 | 9799565, 9862787, 11368003
MAR01081 | GSH + leukotriene A4 -> leukotriene C4 | cytosol | 4.4.1.20 | LTC4S | 8052639, 7937884 Closed in the default model.
MAR04796 | H2O + leukotriene C4 -> glutamate + LTD4 | cytosol | 2.3.2.2 | GGT5 or GGT1 or GGTLC2 or GGT7 or GGT2P or GGT6 or GGTLC3 | 1968061 Closed in the default model.
MAR01092 | H2O + leukotriene A4 -> 12-epi-LTB4 | cytosol | - | - | -
MAR01096 | H+ + leukotriene A4 + NADPH + O2 -> 5,6-epoxytetraene + H2O + NADP+ | nucleus | 1.13.11.31, 1.13.11.34 | ALOX5 or ALOX12 | 10224163, 9870464, 11323741
MAR01098 | 13,14-dihydro-15-oxo-lipoxin A4 + NADP+ <-> 15-oxo-lipoxin A4 + H+ + NADPH | cytosol | 1.1.1.- | HSD17B14 or HSD3B7 or DHRS2 or HTATIP2 or RDH10 or MDH1B or RDH12 or CBR4 or CTBP1 or RDH13 or BDH2 or HSD11B1L or SDR9C7 or SDR16C5 or HSD11B2 or SDR42E2 or SDR42E1 or WWOX or AKR1C1 or ADH5 or AKR1B10 or HSD17B11 or AKR1C4 or HSD17B8 or AKR1B15 or RDH14 | 10837478
MAR01097 | 15-oxo-lipoxin A4 + H+ + NADH <-> lipoxin A4 + NAD+ | cytosol | 1.1.1.141 | HPGD | -
MAR01099 | 13,14-dihydro-15-oxo-lipoxin A4 + H+ + NADPH <-> 13,14-dihydro-lipoxin A4 + NADP+ | cytosol | 1.1.1.141 | HPGD | -
MAR01101 | leukotriene B4 + NAD+ -> 12-keto-LTB4 + H+ + NADH | mitochondria | 1.1.1.184 | DHRS4 or CBR1 or CBR3 | 9862787, 11368003, 9799565 Closed in the default model.
MAR01120 | 12-keto-LTB4 + GSH <-> 12-oxo-c-LTB3 | mitochondria | 2.5.1.18 | MGST1 or GSTO2 or GSTP1 or MGST2 or GSTT2 or GSTZ1 or GSTT2B or GSTM1 or GSTM5 or GSTM3 or MGST3 or PTGES or GSTO1 or HPGDS or GSTM4 or GSTA4 or GSTA3 or GSTA5 or GSTK1 or GSTM2 or GSTA1 or GSTA2 | 8244977
MAR01124 | 10,11-dihydro-12R-hydroxy-LTC4 + NADP+ <-> 12-oxo-c-LTB3 + H+ + NADPH | mitochondria | 1.1.1.184 | DHRS4 or CBR1 or CBR3 | 8244977
MAR01229 | 12-keto-LTB4 + H+ + NADH -> 10,11-dihydro-12-oxo-LTB4 + NAD+ | mitochondria | 1.3.1.- | PTGR1 or HSD17B12 or TECRL | 9862787, 8244977 Closed in the default model.
MAR01232 | 10,11-dihydro-12-oxo-LTB4 + H+ + NADPH -> 10,11-dihydro-LTB4 + NADP+ | mitochondria | 1.1.1.184 | DHRS4 or CBR1 or CBR3 | 9862787, 8244977 Closed in the default model.
MAR01102 | leukotriene B4 + NADP+ -> 12-keto-LTB4 + H+ + NADPH | mitochondria | 1.1.1.184 | DHRS4 or CBR1 or CBR3 | 7929234, 1326548
MAR01103 | leukotriene B4 + NAD+ -> 12-keto-LTB4 + H+ + NADH | endoplasmic reticulum | 1.1.1.184 | DHRS4 or CBR1 or CBR3 | 9862787, 11368003, 9799565
MAR01108 | 12-keto-LTB4 + H+ + NADPH + O2 -> 12-oxo-20-hydroxy-LTB4 + H2O + NADP+ | endoplasmic reticulum | 1.14.13.30 | CYP4F11 or CYP4F22 or CYP4F2 or CYP4F8 or CYP4F3 | 9799565, 9862787, 11368003
MAR01110 | 12-oxo-20-hydroxy-LTB4 + H+ + NADPH + O2 -> 12-oxo-20-dihydroxy-LTB4 + H2O + NADP+ | endoplasmic reticulum | 1.14.13.30 | CYP4F11 or CYP4F22 or CYP4F2 or CYP4F8 or CYP4F3 | 9799565, 9862787, 11368003
MAR01112 | 12-oxo-20-dihydroxy-LTB4 + H+ + NADPH + O2 -> 12-oxo-20-trihydroxy-LTB4 + H2O + NADP+ | endoplasmic reticulum | 1.14.13.30 | CYP4F11 or CYP4F22 or CYP4F2 or CYP4F8 or CYP4F3 | 9799565, 9862787, 11368003
MAR01115 | 12-oxo-20-carboxy-LTB4 + H+ + H2O <-> 12-oxo-20-trihydroxy-LTB4 | endoplasmic reticulum | - | - | 9799565, 9862787, 11368003
MAR01121 | 12-keto-LTB4 + GSH <-> 12-oxo-c-LTB3 | endoplasmic reticulum | 2.5.1.18 | MGST1 or GSTO2 or GSTP1 or MGST2 or GSTT2 or GSTZ1 or GSTT2B or GSTM1 or GSTM5 or GSTM3 or MGST3 or PTGES or GSTO1 or HPGDS or GSTM4 or GSTA4 or GSTA3 or GSTA5 or GSTK1 or GSTM2 or GSTA1 or GSTA2 | 8244977
MAR01105 | leukotriene B4 + NADP+ -> 12-keto-LTB4 + H+ + NADPH | peroxisome | 1.1.1.184 | DHRS4 or CBR1 or CBR3 | 7929234, 1326548
MAR01122 | 12-keto-LTB4 + GSH <-> 12-oxo-c-LTB3 | peroxisome | 2.5.1.18 | MGST1 or GSTO2 or GSTP1 or MGST2 or GSTT2 or GSTZ1 or GSTT2B or GSTM1 or GSTM5 or GSTM3 or MGST3 or PTGES or GSTO1 or HPGDS or GSTM4 or GSTA4 or GSTA3 or GSTA5 or GSTK1 or GSTM2 or GSTA1 or GSTA2 | 8244977
MAR01125 | 10,11-dihydro-12R-hydroxy-LTC4 + NADP+ <-> 12-oxo-c-LTB3 + H+ + NADPH | peroxisome | 1.1.1.184 | DHRS4 or CBR1 or CBR3 | 8244977
MAR01230 | 12-keto-LTB4 + H+ + NADH -> 10,11-dihydro-12-oxo-LTB4 + NAD+ | peroxisome | 1.3.1.- | PTGR1 or HSD17B12 or TECRL | 9862787, 8244977
MAR01233 | 10,11-dihydro-12-oxo-LTB4 + H+ + NADPH -> 10,11-dihydro-LTB4 + NADP+ | peroxisome | 1.1.1.184 | DHRS4 or CBR1 or CBR3 | 9862787, 8244977 Closed in the default model.
MAR01282 | 10,11-dihydro-12-epi-LTB4 + NADP+ <-> 10,11-dihydro-12-oxo-LTB4 + H+ + NADPH | peroxisome | 1.1.1.184 | DHRS4 or CBR1 or CBR3 | -
MAR01106 | leukotriene B4 + NAD+ -> 12-keto-LTB4 + H+ + NADH | peroxisome | 1.1.1.184 | DHRS4 or CBR1 or CBR3 | 9862787, 11368003, 9799565 Closed in the default model.
MAR01116 | 12-oxo-10,11-dihydro-20-COOH-LTB4 + NADP+ <-> 12-oxo-20-carboxy-LTB4 + H+ + NADPH | cytosol | 1.1.1.184 | DHRS4 or CBR1 or CBR3 | 8244977, 9862787
MAR01117 | 12-oxo-10,11-dihydro-20-COOH-LTB4 + NADP+ <-> 12-oxo-20-carboxy-LTB4 + H+ + NADPH | endoplasmic reticulum | 1.1.1.184 | DHRS4 or CBR1 or CBR3 | 8244977, 9862787
MAR01127 | H+ + leukotriene B4 + NADPH + O2 -> 20-OH-LTB4 + H2O + NADP+ | mitochondria | 1.14.13.30 | CYP4F11 or CYP4F22 or CYP4F2 or CYP4F8 or CYP4F3 | - Closed in the default model.
MAR01130 | 20-OH-LTB4 + NAD+ -> 20-oxo-LTB4 + H+ + NADH | mitochondria | 1.1.1.1 | ADHFE1 or ADH6 or ADH1A or ADH7 or ADH1B or ADH5 or ADH4 or ADH1C | 9862787, 11368003, 9799565 Closed in the default model.
MAR01128 | H+ + leukotriene B4 + NADPH + O2 -> 20-OH-LTB4 + H2O + NADP+ | endoplasmic reticulum | 1.14.13.30 | CYP4F11 or CYP4F22 or CYP4F2 or CYP4F8 or CYP4F3 | - Closed in the default model.
MAR01131 | 20-OH-LTB4 + NAD+ -> 20-oxo-LTB4 + H+ + NADH | endoplasmic reticulum | 1.1.1.1 | ADHFE1 or ADH6 or ADH1A or ADH7 or ADH1B or ADH5 or ADH4 or ADH1C | 9862787, 11368003, 9799565 Closed in the default model.
MAR01138 | 20-OH-LTB4 + H+ + NADPH + O2 -> 20-dihydroxy-LTB4 + H2O + NADP+ | endoplasmic reticulum | 1.14.13.30 | CYP4F11 or CYP4F22 or CYP4F2 or CYP4F8 or CYP4F3 | 9799565, 9862787, 11368003 Closed in the default model.
MAR01136 | 20-dihydroxy-LTB4 -> 20-oxo-LTB4 + H2O | endoplasmic reticulum | - | - | 9799565, 9862787, 11368003 Closed in the default model.
MAR01140 | 20-dihydroxy-LTB4 + H+ + NADPH + O2 -> 20-trihydroxy-LTB4 + H2O + NADP+ | endoplasmic reticulum | 1.14.13.30 | CYP4F11 or CYP4F22 or CYP4F2 or CYP4F8 or CYP4F3 | 9799565, 9862787, 11368003 Closed in the default model.
MAR01134 | 20-COOH-LTB4 + 2 H+ + NADH -> 20-oxo-LTB4 + H2O + NAD+ | endoplasmic reticulum | 1.2.1.3 | ALDH3A2 or ALDH2 or ALDH1B1 or ALDH9A1 or ALDH7A1 | 9799565, 9862787, 11368003 Closed in the default model.
MAR01142 | 20-COOH-LTB4 + H+ + H2O -> 20-trihydroxy-LTB4 | endoplasmic reticulum | - | - | 9799565, 9862787, 11368003 Closed in the default model.
MAR01146 | 5-oxo-6-trans-LTB4 + H+ + NADPH <-> 6-trans-LTB4 + NADP+ | cytosol | 1.1.1.184 | DHRS4 or CBR1 or CBR3 | 9694844
MAR01147 | 5-oxo-6-trans-LTB4 + H+ + NADPH <-> 6-trans-LTB4 + NADP+ | mitochondria | 1.1.1.184 | DHRS4 or CBR1 or CBR3 | 9694844
MAR01148 | 5-oxo-6-trans-LTB4 + H+ + NADPH <-> 6-trans-LTB4 + NADP+ | peroxisome | 1.1.1.184 | DHRS4 or CBR1 or CBR3 | 9694844
MAR01149 | 5-oxo-6-trans-LTB4 + H+ + NADPH <-> 6,7-dihydro-5-oxo-LTB4 + NADP+ | cytosol | - | CYP3A43 or CYP2D6 or CYP3A5 or CYP2C18 or CYP2E1 or CYP2J2 or CYP19A1 or CYP1B1 or CYP2C9 or CYP2C8 or CYP1A1 or CYP1A2 or CYP4B1 or CYP2U1 or CYP3A4 or CYP3A7 or CYP2S1 or CYP4F11 or CYP4Z1 or CYP4F12 or CYP4X1 or CYP4F8 or CYP2B6 or CYP2F1 or CYP2A13 or CYP2A7 or CYP2A6 or CYP3A7-CYP3A51P | -
MAR01153 | 6,7-dihydro-5-oxo-LTB4 + H+ + NADPH <-> 6,7-dihydro-LTB4 + NADP+ | cytosol | 1.14.14.1 | CYP3A43 or CYP2D6 or CYP3A5 or CYP2C18 or CYP2E1 or CYP2J2 or CYP19A1 or CYP1B1 or CYP2C9 or CYP2C8 or CYP1A1 or CYP1A2 or CYP4B1 or CYP2U1 or CYP3A4 or CYP3A7 or CYP2C19 or CYP2S1 or CYP4F11 or CYP4Z1 or CYP4F12 or CYP4X1 or CYP4F8 or CYP2B6 or CYP2F1 or CYP2A13 or CYP2A7 or CYP2A6 or CYP3A7-CYP3A51P | 9694844
MAR01157 | 5-oxo-12(R)-hydroxy-eicosa-(8E,10E,14Z)-trienoyl-CoA + AMP + PPi <-> 6,7-dihydro-5-oxo-LTB4 + ATP + CoA | cytosol | 6.2.1.3 | ACSL4 or ACSBG1 or ACSL3 or ACSBG2 or SLC27A2 or ACSL1 or ACSL6 or ACSL5 or MEIKIN | 9784915
MAR01150 | 5-oxo-6-trans-LTB4 + H+ + NADPH <-> 6,7-dihydro-5-oxo-LTB4 + NADP+ | mitochondria | - | CYP3A43 or CYP2D6 or CYP3A5 or CYP2C18 or CYP2E1 or CYP2J2 or CYP19A1 or CYP1B1 or CYP2C9 or CYP2C8 or CYP1A1 or CYP1A2 or CYP4B1 or CYP2U1 or CYP3A4 or CYP3A7 or CYP2S1 or CYP4F11 or CYP4Z1 or CYP4F12 or CYP4X1 or CYP4F8 or CYP2B6 or CYP2F1 or CYP2A13 or CYP2A7 or CYP2A6 or CYP3A7-CYP3A51P | -
MAR01154 | 6,7-dihydro-5-oxo-LTB4 + H+ + NADPH <-> 6,7-dihydro-LTB4 + NADP+ | mitochondria | 1.14.14.1 | CYP3A43 or CYP2D6 or CYP3A5 or CYP2C18 or CYP2E1 or CYP2J2 or CYP19A1 or CYP1B1 or CYP2C9 or CYP2C8 or CYP1A1 or CYP1A2 or CYP4B1 or CYP2U1 or CYP3A4 or CYP3A7 or CYP2C19 or CYP2S1 or CYP4F11 or CYP4Z1 or CYP4F12 or CYP4X1 or CYP4F8 or CYP2B6 or CYP2F1 or CYP2A13 or CYP2A7 or CYP2A6 or CYP3A7-CYP3A51P | 9694844
MAR01151 | 5-oxo-6-trans-LTB4 + H+ + NADPH <-> 6,7-dihydro-5-oxo-LTB4 + NADP+ | endoplasmic reticulum | - | CYP3A43 or CYP2D6 or CYP3A5 or CYP2C18 or CYP2E1 or CYP2J2 or CYP19A1 or CYP1B1 or CYP2C9 or CYP2C8 or CYP1A1 or CYP1A2 or CYP4B1 or CYP2U1 or CYP3A4 or CYP3A7 or CYP2S1 or CYP4F11 or CYP4Z1 or CYP4F12 or CYP4X1 or CYP4F8 or CYP2B6 or CYP2F1 or CYP2A13 or CYP2A7 or CYP2A6 or CYP3A7-CYP3A51P | -
MAR01155 | 6,7-dihydro-5-oxo-LTB4 + H+ + NADPH <-> 6,7-dihydro-LTB4 + NADP+ | endoplasmic reticulum | 1.14.14.1 | CYP3A43 or CYP2D6 or CYP3A5 or CYP2C18 or CYP2E1 or CYP2J2 or CYP19A1 or CYP1B1 or CYP2C9 or CYP2C8 or CYP1A1 or CYP1A2 or CYP4B1 or CYP2U1 or CYP3A4 or CYP3A7 or CYP2C19 or CYP2S1 or CYP4F11 or CYP4Z1 or CYP4F12 or CYP4X1 or CYP4F8 or CYP2B6 or CYP2F1 or CYP2A13 or CYP2A7 or CYP2A6 or CYP3A7-CYP3A51P | 9694844
MAR01152 | 5-oxo-6-trans-LTB4 + H+ + NADPH <-> 6,7-dihydro-5-oxo-LTB4 + NADP+ | peroxisome | - | CYP3A43 or CYP2D6 or CYP3A5 or CYP2C18 or CYP2E1 or CYP2J2 or CYP19A1 or CYP1B1 or CYP2C9 or CYP2C8 or CYP1A1 or CYP1A2 or CYP4B1 or CYP2U1 or CYP3A4 or CYP3A7 or CYP2S1 or CYP4F11 or CYP4Z1 or CYP4F12 or CYP4X1 or CYP4F8 or CYP2B6 or CYP2F1 or CYP2A13 or CYP2A7 or CYP2A6 or CYP3A7-CYP3A51P | -
MAR01156 | 6,7-dihydro-5-oxo-LTB4 + H+ + NADPH <-> 6,7-dihydro-LTB4 + NADP+ | peroxisome | 1.14.14.1 | CYP3A43 or CYP2D6 or CYP3A5 or CYP2C18 or CYP2E1 or CYP2J2 or CYP19A1 or CYP1B1 or CYP2C9 or CYP2C8 or CYP1A1 or CYP1A2 or CYP4B1 or CYP2U1 or CYP3A4 or CYP3A7 or CYP2C19 or CYP2S1 or CYP4F11 or CYP4Z1 or CYP4F12 or CYP4X1 or CYP4F8 or CYP2B6 or CYP2F1 or CYP2A13 or CYP2A7 or CYP2A6 or CYP3A7-CYP3A51P | 9694844
MAR01160 | 5-oxo-12(R)-hydroxy-eicosa-(8E,10E,14Z)-trienoyl-CoA + AMP + PPi <-> 6,7-dihydro-5-oxo-LTB4 + ATP + CoA | peroxisome | 6.2.1.3 | ACSL4 or ACSBG1 or ACSL3 or ACSBG2 or SLC27A2 or ACSL1 or ACSL6 or ACSL5 or MEIKIN | 9784915
MAR01158 | 5-oxo-12(R)-hydroxy-eicosa-(8E,10E,14Z)-trienoyl-CoA + AMP + PPi -> 6,7-dihydro-5-oxo-LTB4 + ATP + CoA | mitochondria | 6.2.1.3 | ACSL4 or ACSBG1 or ACSL3 or ACSBG2 or SLC27A2 or ACSL1 or ACSL6 or ACSL5 or MEIKIN | 9784915 Closed in the default model.
MAR01159 | 5-oxo-12(R)-hydroxy-eicosa-(8E,10E,14Z)-trienoyl-CoA + AMP + PPi -> 6,7-dihydro-5-oxo-LTB4 + ATP + CoA | endoplasmic reticulum | 6.2.1.3 | ACSL4 or ACSBG1 or ACSL3 or ACSBG2 or SLC27A2 or ACSL1 or ACSL6 or ACSL5 or MEIKIN | 9784915 Closed in the default model.
MAR01161 | 5-oxo-12(R)-hydroxy-eicosa-(8E,10E,14Z)-trienoyl-CoA + O2 -> 5-oxo-12(R)-hydroxy-eicosa-(2E,8E,10E,14Z)-tetraenoyl-CoA + H2O2 | mitochondria | 1.3.3.6 | ACOX3 or ACOX1 | 7649996
MAR01163 | 5-oxo-12(R)-hydroxy-eicosa-(2E,8E,10E,14Z)-tetraenoyl-CoA + H2O -> 3(S),12(R)-dihydroxy-5-oxo-eicosa-(8E,10E,14Z)-trienoyl-CoA | mitochondria | 4.2.1.17 | HADHA and EHHADH and ECHS1 | 7649996
MAR01165 | 3(S),12(R)-dihydroxy-5-oxo-eicosa-(8E,10E,14Z)-trienoyl-CoA + NAD+ -> 3,5-dioxo-12(R)-hydroxy-eicosa-(8E,10E,14Z)-trienoyl-CoA + H+ + NADH | mitochondria | 1.1.1.35, 1.1.1.211 | HSD17B10 and HADHA and HADH | 7649996
MAR01167 | 3,5-dioxo-12(R)-hydroxy-eicosa-(8E,10E,14Z)-trienoyl-CoA + CoA -> 3-oxo-10(R)-hydroxy-octadeca-(6E,8E,12Z)-trienoyl-CoA + acetyl-CoA | mitochondria | 2.3.1.16, 1.1.1.211 | HADHA and HADHB and ACAA2 | 7649996
MAR01170 | 3-oxo-10(R)-hydroxy-octadeca-(6E,8E,12Z)-trienoyl-CoA + H2O -> 3-oxo-10(R)-hydroxy-octadeca-(6E,8E,12Z)-trienoate + CoA + H+ | mitochondria | 3.1.2.2 | ACOT7 or ACOT2 or BAAT or ACOT4 or ACOT1 or ACOT6 | 11673457
MAR01162 | 5-oxo-12(R)-hydroxy-eicosa-(8E,10E,14Z)-trienoyl-CoA + O2 -> 5-oxo-12(R)-hydroxy-eicosa-(2E,8E,10E,14Z)-tetraenoyl-CoA + H2O2 | peroxisome | 1.3.3.6 | ACOX3 or ACOX1 | 7649996
MAR01164 | 5-oxo-12(R)-hydroxy-eicosa-(2E,8E,10E,14Z)-tetraenoyl-CoA + H2O -> 3(S),12(R)-dihydroxy-5-oxo-eicosa-(8E,10E,14Z)-trienoyl-CoA | peroxisome | 4.2.1.17 | HADHA and EHHADH and ECI1 and ECI2 | 7649996
MAR01166 | 3(S),12(R)-dihydroxy-5-oxo-eicosa-(8E,10E,14Z)-trienoyl-CoA + NAD+ -> 3,5-dioxo-12(R)-hydroxy-eicosa-(8E,10E,14Z)-trienoyl-CoA + H+ + NADH | peroxisome | 1.1.1.35, 1.1.1.211 | ACAA1 and EHHADH and HSD17B4 | 7649996
MAR01168 | 3,5-dioxo-12(R)-hydroxy-eicosa-(8E,10E,14Z)-trienoyl-CoA + CoA -> 3-oxo-10(R)-hydroxy-octadeca-(6E,8E,12Z)-trienoyl-CoA + acetyl-CoA | peroxisome | 2.3.1.16 | ACAA1 and MYO5B | 7649996
MAR01171 | 3-oxo-10(R)-hydroxy-octadeca-(6E,8E,12Z)-trienoyl-CoA + H2O -> 3-oxo-10(R)-hydroxy-octadeca-(6E,8E,12Z)-trienoate + CoA + H+ | peroxisome | 3.1.2.2 | ACOT7 or ACOT2 or BAAT or ACOT4 or ACOT1 or ACOT6 | 11673457
MAR01186 | 5-oxo-(6E)-12-epi-LTB4 <-> 5-oxo-12-HETE | cytosol | - | - | 1326548, 7929234
MAR01190 | 5-oxo-(6E)-12-epi-LTB4 + H+ + NADPH <-> 6-trans-12-epi-LTB4 + NADP+ | cytosol | 1.1.1.184 | DHRS4 or CBR1 or CBR3 | 9694844
MAR01191 | 5-oxo-(6E)-12-epi-LTB4 + H+ + NADPH <-> 6-trans-12-epi-LTB4 + NADP+ | mitochondria | 1.1.1.184 | DHRS4 or CBR1 or CBR3 | 9694844
MAR01192 | 5-oxo-(6E)-12-epi-LTB4 + H+ + NADPH <-> 6-trans-12-epi-LTB4 + NADP+ | peroxisome | 1.1.1.184 | DHRS4 or CBR1 or CBR3 | 9694844
MAR01193 | 5-oxo-(6E)-12-epi-LTB4 + H+ + NADPH <-> 6,7-dihydro-5-oxo-12-epi-LTB4 + NADP+ | cytosol | 1.14.14.1 | CYP3A43 or CYP2D6 or CYP3A5 or CYP2C18 or CYP2E1 or CYP2J2 or CYP19A1 or CYP1B1 or CYP2C9 or CYP2C8 or CYP1A1 or CYP1A2 or CYP4B1 or CYP2U1 or CYP3A4 or CYP3A7 or CYP2C19 or CYP2S1 or CYP4F11 or CYP4Z1 or CYP4F12 or CYP4X1 or CYP4F8 or CYP2B6 or CYP2F1 or CYP2A13 or CYP2A7 or CYP2A6 or CYP3A7-CYP3A51P | 9694844
MAR01197 | 6,7-dihydro-12-epi-LTB4 + NADP+ <-> 6,7-dihydro-5-oxo-12-epi-LTB4 + H+ + NADPH | cytosol | - | - | -
MAR01200 | 5-oxo-12(S)-hydroxy-eicosa-(8E,10E,14Z)-trienoyl-CoA + AMP + PPi <-> 6,7-dihydro-5-oxo-12-epi-LTB4 + ATP + CoA | cytosol | 6.2.1.3 | ACSL4 or ACSBG1 or ACSL3 or ACSBG2 or SLC27A2 or ACSL1 or ACSL6 or ACSL5 or MEIKIN | 9784915
MAR01194 | 5-oxo-(6E)-12-epi-LTB4 + H+ + NADPH <-> 6,7-dihydro-5-oxo-12-epi-LTB4 + NADP+ | mitochondria | 1.14.14.1 | CYP3A43 or CYP2D6 or CYP3A5 or CYP2C18 or CYP2E1 or CYP2J2 or CYP19A1 or CYP1B1 or CYP2C9 or CYP2C8 or CYP1A1 or CYP1A2 or CYP4B1 or CYP2U1 or CYP3A4 or CYP3A7 or CYP2C19 or CYP2S1 or CYP4F11 or CYP4Z1 or CYP4F12 or CYP4X1 or CYP4F8 or CYP2B6 or CYP2F1 or CYP2A13 or CYP2A7 or CYP2A6 or CYP3A7-CYP3A51P | 9694844
MAR01198 | 6,7-dihydro-12-epi-LTB4 + NADP+ <-> 6,7-dihydro-5-oxo-12-epi-LTB4 + H+ + NADPH | mitochondria | - | - | -
MAR01201 | 5-oxo-12(S)-hydroxy-eicosa-(8E,10E,14Z)-trienoyl-CoA + AMP + PPi <-> 6,7-dihydro-5-oxo-12-epi-LTB4 + ATP + CoA | mitochondria | 6.2.1.3 | ACSL4 or ACSBG1 or ACSL3 or ACSBG2 or SLC27A2 or ACSL1 or ACSL6 or ACSL5 or MEIKIN | 9784915
MAR01195 | 5-oxo-(6E)-12-epi-LTB4 + H+ + NADPH <-> 6,7-dihydro-5-oxo-12-epi-LTB4 + NADP+ | endoplasmic reticulum | 1.14.14.1 | CYP3A43 or CYP2D6 or CYP3A5 or CYP2C18 or CYP2E1 or CYP2J2 or CYP19A1 or CYP1B1 or CYP2C9 or CYP2C8 or CYP1A1 or CYP1A2 or CYP4B1 or CYP2U1 or CYP3A4 or CYP3A7 or CYP2C19 or CYP2S1 or CYP4F11 or CYP4Z1 or CYP4F12 or CYP4X1 or CYP4F8 or CYP2B6 or CYP2F1 or CYP2A13 or CYP2A7 or CYP2A6 or CYP3A7-CYP3A51P | 9694844
MAR01202 | 5-oxo-12(S)-hydroxy-eicosa-(8E,10E,14Z)-trienoyl-CoA + AMP + PPi <-> 6,7-dihydro-5-oxo-12-epi-LTB4 + ATP + CoA | endoplasmic reticulum | 6.2.1.3 | ACSL4 or ACSBG1 or ACSL3 or ACSBG2 or SLC27A2 or ACSL1 or ACSL6 or ACSL5 or MEIKIN | 9784915
MAR01196 | 5-oxo-(6E)-12-epi-LTB4 + H+ + NADPH <-> 6,7-dihydro-5-oxo-12-epi-LTB4 + NADP+ | peroxisome | 1.14.14.1 | CYP3A43 or CYP2D6 or CYP3A5 or CYP2C18 or CYP2E1 or CYP2J2 or CYP19A1 or CYP1B1 or CYP2C9 or CYP2C8 or CYP1A1 or CYP1A2 or CYP4B1 or CYP2U1 or CYP3A4 or CYP3A7 or CYP2C19 or CYP2S1 or CYP4F11 or CYP4Z1 or CYP4F12 or CYP4X1 or CYP4F8 or CYP2B6 or CYP2F1 or CYP2A13 or CYP2A7 or CYP2A6 or CYP3A7-CYP3A51P | 9694844
MAR01199 | 6,7-dihydro-12-epi-LTB4 + NADP+ <-> 6,7-dihydro-5-oxo-12-epi-LTB4 + H+ + NADPH | peroxisome | - | - | -
MAR01203 | 5-oxo-12(S)-hydroxy-eicosa-(8E,10E,14Z)-trienoyl-CoA + AMP + PPi <-> 6,7-dihydro-5-oxo-12-epi-LTB4 + ATP + CoA | peroxisome | 6.2.1.3 | ACSL4 or ACSBG1 or ACSL3 or ACSBG2 or SLC27A2 or ACSL1 or ACSL6 or ACSL5 or MEIKIN | 9784915
MAR01204 | 5-oxo-12(S)-hydroxy-eicosa-(8E,10E,14Z)-trienoyl-CoA + O2 -> 5-oxo-12(S)-hydroxy-eicosa-(2E,8E,10E,14Z)-tetraenoyl-CoA + H2O2 | mitochondria | 1.3.3.6 | ACOX3 or ACOX1 | 7649996
MAR01206 | 5-oxo-12(S)-hydroxy-eicosa-(2E,8E,10E,14Z)-tetraenoyl-CoA + H2O -> 3(S),12(S)-dihydroxy-5-oxo-eicosa-(8E,10E,14Z)-trienoyl-CoA | mitochondria | 4.2.1.17 | HADHA and EHHADH and ECHS1 | 7649996
MAR01208 | 3(S),12(S)-dihydroxy-5-oxo-eicosa-(8E,10E,14Z)-trienoyl-CoA + NAD+ -> 3,5-dioxo-12(S)-hydroxy-eicosa-(8E,10E,14Z)-trienoyl-CoA + H+ + NADH | mitochondria | 1.1.1.35, 1.1.1.211 | HSD17B10 and HADHA and HADH | 7649996
MAR01210 | 3,5-dioxo-12(S)-hydroxy-eicosa-(8E,10E,14Z)-trienoyl-CoA + CoA -> 3-oxo-10(S)-hydroxy-octadeca-(6E,8E,12Z)-trienoyl-CoA + acetyl-CoA | mitochondria | 2.3.1.16, 1.1.1.211 | HADHA and HADHB and ACAA2 | 7649996
MAR01212 | 3-oxo-10(S)-hydroxy-octadeca-(6E,8E,12Z)-trienoyl-CoA + H2O -> 3-oxo-10(S)-hydroxy-octadeca-(6E,8E,12Z)-trienoate + CoA + H+ | mitochondria | 3.1.2.2 | ACOT7 or ACOT2 or BAAT or ACOT4 or ACOT1 or ACOT6 | 11673457
MAR01205 | 5-oxo-12(S)-hydroxy-eicosa-(8E,10E,14Z)-trienoyl-CoA + O2 -> 5-oxo-12(S)-hydroxy-eicosa-(2E,8E,10E,14Z)-tetraenoyl-CoA + H2O2 | peroxisome | 1.3.3.6 | ACOX3 or ACOX1 | 7649996
MAR01207 | 5-oxo-12(S)-hydroxy-eicosa-(2E,8E,10E,14Z)-tetraenoyl-CoA + H2O -> 3(S),12(S)-dihydroxy-5-oxo-eicosa-(8E,10E,14Z)-trienoyl-CoA | peroxisome | 4.2.1.17 | HADHA and EHHADH and ECI1 and ECI2 | 7649996
MAR01209 | 3(S),12(S)-dihydroxy-5-oxo-eicosa-(8E,10E,14Z)-trienoyl-CoA + NAD+ -> 3,5-dioxo-12(S)-hydroxy-eicosa-(8E,10E,14Z)-trienoyl-CoA + H+ + NADH | peroxisome | 1.1.1.35, 1.1.1.211 | ACAA1 and EHHADH and HSD17B4 | 7649996
MAR01211 | 3,5-dioxo-12(S)-hydroxy-eicosa-(8E,10E,14Z)-trienoyl-CoA + CoA -> 3-oxo-10(S)-hydroxy-octadeca-(6E,8E,12Z)-trienoyl-CoA + acetyl-CoA | peroxisome | 2.3.1.16 | ACAA1 and MYO5B | 7649996
MAR01213 | 3-oxo-10(S)-hydroxy-octadeca-(6E,8E,12Z)-trienoyl-CoA + H2O -> 3-oxo-10(S)-hydroxy-octadeca-(6E,8E,12Z)-trienoate + CoA + H+ | peroxisome | 3.1.2.2 | ACOT7 or ACOT2 or BAAT or ACOT4 or ACOT1 or ACOT6 | 11673457
MAR01245 | 20-COOH-10,11-dihydro-LTB4 + NADP+ -> 20-COOH-LTB4 + H+ + NADPH | mitochondria | 1.1.1.184 | DHRS4 or CBR1 or CBR3 | 9862787, 8847485
MAR01133 | 20-COOH-LTB4 + 2 H+ + NADH -> 20-oxo-LTB4 + H2O + NAD+ | mitochondria | 1.2.1.3 | ALDH3A2 or ALDH2 or ALDH1B1 or ALDH9A1 or ALDH7A1 | 9799565, 9862787, 11368003 Closed in the default model.
MAR01247 | 20-COOH-LTB4 + CoA + FAD + H2O + NAD+ -> 18-COOH-LTB4 + acetyl-CoA + FADH2 + H+ + NADH | mitochondria | - | - | -
MAR01249 | 20-COOH-LTB4 + ATP + CoA <-> 20-CoA-20-oxo-LTB4 + AMP + PPi | mitochondria | 6.2.1.3 | ACSL4 or ACSBG1 or ACSL3 or ACSBG2 or SLC27A2 or ACSL1 or ACSL6 or ACSL5 or MEIKIN | 9784915
MAR01253 | 20-CoA-20-oxo-LTB4 + O2 -> (18E)-20-oxo-20-CoA-LTB4 + H2O2 | mitochondria | 1.3.3.6 | ACOX3 or ACOX1 | 12054595
MAR01255 | (18E)-20-oxo-20-CoA-LTB4 + H2O -> 20-CoA-20-oxo-18r-hydroxy-LTB4 | mitochondria | 4.2.1.17 | HADHA and EHHADH and ECHS1 | 12054595
MAR01257 | 20-CoA-20-oxo-18r-hydroxy-LTB4 + NAD+ -> 18,20-dioxo-20-CoA-LTB4 + H+ + NADH | mitochondria | 1.1.1.35, 1.1.1.211 | HSD17B10 and HADHA and HADH | 12054595
MAR01259 | 18,20-dioxo-20-CoA-LTB4 + CoA -> 18-CoA-18-oxo-dinor-LTB4 + acetyl-CoA | mitochondria | 2.3.1.16, 1.1.1.211 | HADHA and HADHB and ACAA2 | 12054595
MAR01261 | 18-CoA-18-oxo-dinor-LTB4 + H2O -> CoA + H+ + omega-carboxy-trinor-LTB4 | mitochondria | 3.1.2.2 | ACOT7 or ACOT2 or BAAT or ACOT4 or ACOT1 or ACOT6 | 11673457
MAR01246 | 20-COOH-10,11-dihydro-LTB4 + NADP+ -> 20-COOH-LTB4 + H+ + NADPH | peroxisome | 1.1.1.184 | DHRS4 or CBR1 or CBR3 | 9862787, 8847485 Closed in the default model.
MAR01251 | 20-COOH-LTB4 + ATP + CoA <-> 20-CoA-20-oxo-LTB4 + AMP + PPi | peroxisome | 6.2.1.3 | ACSL4 or ACSBG1 or ACSL3 or ACSBG2 or SLC27A2 or ACSL1 or ACSL6 or ACSL5 or MEIKIN | 9784915
MAR01254 | 20-CoA-20-oxo-LTB4 + O2 -> (18E)-20-oxo-20-CoA-LTB4 + H2O2 | peroxisome | 1.3.3.6 | ACOX3 or ACOX1 | 12054595
MAR01256 | (18E)-20-oxo-20-CoA-LTB4 + H2O -> 20-CoA-20-oxo-18r-hydroxy-LTB4 | peroxisome | 4.2.1.17 | HADHA and EHHADH and ECI1 and ECI2 | 12054595
MAR01258 | 20-CoA-20-oxo-18r-hydroxy-LTB4 + NAD+ -> 18,20-dioxo-20-CoA-LTB4 + H+ + NADH | peroxisome | 1.1.1.35, 1.1.1.211 | ACAA1 and EHHADH and HSD17B4 | 12054595
MAR01260 | 18,20-dioxo-20-CoA-LTB4 + CoA -> 18-CoA-18-oxo-dinor-LTB4 + acetyl-CoA | peroxisome | 2.3.1.16 | ACAA1 and MYO5B | 12054595
MAR01262 | 18-CoA-18-oxo-dinor-LTB4 + H2O -> CoA + H+ + omega-carboxy-trinor-LTB4 | peroxisome | 3.1.2.2 | ACOT7 or ACOT2 or BAAT or ACOT4 or ACOT1 or ACOT6 | 11673457
MAR01250 | 20-COOH-LTB4 + ATP + CoA -> 20-CoA-20-oxo-LTB4 + AMP + PPi | endoplasmic reticulum | 6.2.1.3 | ACSL4 or ACSBG1 or ACSL3 or ACSBG2 or SLC27A2 or ACSL1 or ACSL6 or ACSL5 or MEIKIN | 9784915 Closed in the default model.
MAR01264 | 10,11-dihydro-LTB4-CoA + AMP + PPi -> 10,11-dihydro-LTB4 + ATP + CoA | mitochondria | 6.2.1.3 | ACSL4 or ACSBG1 or ACSL3 or ACSBG2 or SLC27A2 or ACSL1 or ACSL6 or ACSL5 or MEIKIN | 9784915 Closed in the default model.
MAR01265 | 10,11-dihydro-LTB4-CoA + AMP + PPi -> 10,11-dihydro-LTB4 + ATP + CoA | endoplasmic reticulum | 6.2.1.3 | ACSL4 or ACSBG1 or ACSL3 or ACSBG2 or SLC27A2 or ACSL1 or ACSL6 or ACSL5 or MEIKIN | 9784915 Closed in the default model.
MAR01235 | 10,11-dihydro-LTB4 + H+ + NADPH + O2 -> 20-OH-10,11-dihydro-LTB4 + H2O + NADP+ | endoplasmic reticulum | 1.14.13.30 | CYP4F11 or CYP4F22 or CYP4F2 or CYP4F8 or CYP4F3 | 9862787, 8244977 Closed in the default model.
MAR01237 | 20-OH-10,11-dihydro-LTB4 + H+ + NADPH + O2 -> 10,11-dihydro-20-dihydroxy-LTB4 + H2O + NADP+ | endoplasmic reticulum | 1.14.13.30 | CYP4F11 or CYP4F22 or CYP4F2 or CYP4F8 or CYP4F3 | 9862787, 8244977 Closed in the default model.
MAR01239 | 10,11-dihydro-20-dihydroxy-LTB4 + H+ + NADPH + O2 -> 10,11-dihydro-20-trihydroxy-LTB4 + H2O + NADP+ | endoplasmic reticulum | 1.14.13.30 | CYP4F11 or CYP4F22 or CYP4F2 or CYP4F8 or CYP4F3 | 9862787, 8244977 Closed in the default model.
MAR01266 | 10,11-dihydro-LTB4-CoA + AMP + PPi -> 10,11-dihydro-LTB4 + ATP + CoA | peroxisome | 6.2.1.3 | ACSL4 or ACSBG1 or ACSL3 or ACSBG2 or SLC27A2 or ACSL1 or ACSL6 or ACSL5 or MEIKIN | 9784915 Closed in the default model.
MAR01270 | 10,11-dihydro-LTB4-CoA + O2 -> 5(S),12(R)-dihydroxy-eicosa-2,8-trans-6,14-cis-tetraenoyl-CoA + H2O2 | mitochondria | 1.3.3.6 | ACOX3 or ACOX1 | 11368003, 9862787
MAR01272 | 5(S),12(R)-dihydroxy-eicosa-2,8-trans-6,14-cis-tetraenoyl-CoA + H2O -> 3(S),5(S),12(R)-trihydroxy-eicosa-8-trans-6,14-cis-trienoyl-CoA | mitochondria | 4.2.1.17 | HADHA and EHHADH and ECHS1 | 11368003, 9862787
MAR01274 | 3(S),5(S),12(R)-trihydroxy-eicosa-8-trans-6,14-cis-trienoyl-CoA + NAD+ -> 3-oxo-5(S),12(R)-dihydroxy-eicosa-8-trans-6,14-cis-trienoyl-CoA + H+ + NADH | mitochondria | 1.1.1.35, 1.1.1.211 | HSD17B10 and HADHA and HADH | 11368003, 9862787
MAR01276 | 3-oxo-5(S),12(R)-dihydroxy-eicosa-8-trans-6,14-cis-trienoyl-CoA + CoA -> 3(S),10(R)-OH-octadeca-6-trans-4,12-cis-trienoyl-CoA + acetyl-CoA | mitochondria | 2.3.1.16, 1.1.1.211 | HADHA and HADHB and ACAA2 | 9862787, 11368003
MAR01278 | 3(S),10(R)-OH-octadeca-6-trans-4,12-cis-trienoyl-CoA + H2O -> 3(S),10(R)-OH-octadeca-6-trans-4,12-cis-trienoate + CoA + H+ | mitochondria | 3.1.2.2 | ACOT7 or ACOT2 or BAAT or ACOT4 or ACOT1 or ACOT6 | 11673457
MAR01271 | 10,11-dihydro-LTB4-CoA + O2 -> 5(S),12(R)-dihydroxy-eicosa-2,8-trans-6,14-cis-tetraenoyl-CoA + H2O2 | peroxisome | 1.3.3.6 | ACOX3 or ACOX1 | 11368003, 9862787
MAR01273 | 5(S),12(R)-dihydroxy-eicosa-2,8-trans-6,14-cis-tetraenoyl-CoA + H2O -> 3(S),5(S),12(R)-trihydroxy-eicosa-8-trans-6,14-cis-trienoyl-CoA | peroxisome | 4.2.1.17 | HADHA and EHHADH and ECI1 and ECI2 | 11368003, 9862787
MAR01275 | 3(S),5(S),12(R)-trihydroxy-eicosa-8-trans-6,14-cis-trienoyl-CoA + NAD+ -> 3-oxo-5(S),12(R)-dihydroxy-eicosa-8-trans-6,14-cis-trienoyl-CoA + H+ + NADH | peroxisome | 1.1.1.35, 1.1.1.211 | ACAA1 and EHHADH and HSD17B4 | 11368003, 9862787
MAR01277 | 3-oxo-5(S),12(R)-dihydroxy-eicosa-8-trans-6,14-cis-trienoyl-CoA + CoA -> 3(S),10(R)-OH-octadeca-6-trans-4,12-cis-trienoyl-CoA + acetyl-CoA | peroxisome | 2.3.1.16 | ACAA1 and MYO5B | 9862787, 11368003
MAR01279 | 3(S),10(R)-OH-octadeca-6-trans-4,12-cis-trienoyl-CoA + H2O -> 3(S),10(R)-OH-octadeca-6-trans-4,12-cis-trienoate + CoA + H+ | peroxisome | 3.1.2.2 | ACOT7 or ACOT2 or BAAT or ACOT4 or ACOT1 or ACOT6 | 11673457
MAR01280 | 10,11-dihydro-12-epi-LTB4 + NADP+ -> 10,11-dihydro-12-oxo-LTB4 + H+ + NADPH | cytosol | 1.1.1.184 | DHRS4 or CBR1 or CBR3 | - Closed in the default model.
MAR01281 | 10,11-dihydro-12-epi-LTB4 + NADP+ -> 10,11-dihydro-12-oxo-LTB4 + H+ + NADPH | mitochondria | 1.1.1.184 | DHRS4 or CBR1 or CBR3 | - Closed in the default model.
MAR01285 | 10,11-dihydro-12-epi-LTB4 -> 10,11-dihydro-LTB4 | cytosol | - | - | 9862787, 8244977 Closed in the default model.
MAR01287 | H+ + leukotriene E4 + NADPH + O2 -> 20-hydroxy-LTE4 + H2O + NADP+ | peroxisome | 1.14.13.34 | - | 12054595
MAR01288 | 20-hydroxy-LTE4 + NAD+ -> 20-oxo-LTE4 + H+ + NADH | peroxisome | 1.1.1.1 | ADHFE1 or ADH6 or ADH1A or ADH7 or ADH1B or ADH5 or ADH4 or ADH1C | 12054595
MAR01289 | 20-oxo-LTE4 + H2O + NAD+ -> 20-COOH-LTE4 + 2 H+ + NADH | peroxisome | 1.2.1.3 | ALDH3A2 or ALDH2 or ALDH1B1 or ALDH9A1 or ALDH7A1 | 12054595
MAR01290 | 20-COOH-LTE4-CoA + AMP + PPi <-> 20-COOH-LTE4 + ATP + CoA | peroxisome | 6.2.1.3 | ACSL4 or ACSBG1 or ACSL3 or ACSBG2 or SLC27A2 or ACSL1 or ACSL6 or ACSL5 or MEIKIN | 9784915
MAR01291 | 20-COOH-LTE4-CoA + O2 -> (18E)-20-oxo-20-CoA-LTE4 + H2O2 | peroxisome | 1.3.3.6 | ACOX3 or ACOX1 | 12054595
MAR01292 | (18E)-20-oxo-20-CoA-LTE4 + H2O -> 18(R)-hydroxy-20-oxo-20-CoA-LTE4 | peroxisome | 4.2.1.17 | HADHA and EHHADH and ECI1 and ECI2 | 12054595
MAR01293 | 18(R)-hydroxy-20-oxo-20-CoA-LTE4 + NAD+ -> 20-COOH-18-oxo-LTE4-CoA + H+ + NADH | peroxisome | 1.1.1.35, 1.1.1.211 | ACAA1 and EHHADH and HSD17B4 | 12054595, 12054595
MAR01294 | 20-COOH-18-oxo-LTE4-CoA + CoA -> acetyl-CoA + omega-COOH-dinor-LTE4-CoA | peroxisome | 2.3.1.16 | ACAA1 and MYO5B | 12054595
MAR01295 | 18-COOH-LTE4 + CoA + H+ <-> H2O + omega-COOH-dinor-LTE4-CoA | peroxisome | 3.1.2.2 | ACOT7 or ACOT2 or BAAT or ACOT4 or ACOT1 or ACOT6 | 11673457
MAR01296 | O2 + omega-COOH-dinor-LTE4-CoA -> 18-COOH-(16E)-dinor-LTE5-CoA + H2O2 | peroxisome | 1.3.3.6 | ACAA1 or ACOX3 or ACOX1 or ACOX2 | 12054595
MAR01297 | 18-COOH-(15E)-dinor-LTE4-CoA + NADP+ <-> 18-COOH-(16E)-dinor-LTE5-CoA + H+ + NADPH | peroxisome | 1.3.1.34 | DECR1 or DECR2 | 12054595
MAR01298 | 16e-18-oxo-18-CoA-dinor-LTE4 <-> 18-COOH-(15E)-dinor-LTE4-CoA | peroxisome | 5.3.3.8 | HADHA and EHHADH and ECI1 and ECI2 | 12054595
MAR01299 | 16e-18-oxo-18-CoA-dinor-LTE4 + H2O -> 16(S)-hydroxy-18-oxo-18-CoA-LTE4 | peroxisome | 4.2.1.17 | HADHA and EHHADH and ECI1 and ECI2 | 12054595
MAR01300 | 16(S)-hydroxy-18-oxo-18-CoA-LTE4 + NAD+ -> 16,18-oxo-18-CoA-dinor-LTE4 + H+ + NADH | peroxisome | 1.1.1.35, 1.1.1.211 | ACAA1 and EHHADH and HSD17B4 | 12054595, 12054595
MAR01301 | 16e-18-oxo-18-CoA-dinor-LTE4 + CoA + H2O -> acetyl-CoA + 5 H+ + omega-COOH-tetranor-LTE3-CoA | peroxisome | 2.3.1.16 | ACAA1 and MYO5B | -
MAR01303 | 3 H+ + O2 + omega-COOH-tetranor-LTE3-CoA -> (13E)-tetranor-16-oxo-16-CoA-LTE4 + H2O2 | peroxisome | 1.3.3.6 | ACOX3 or ACOX1 | -
MAR01304 | (13E)-tetranor-16-oxo-16-CoA-LTE4 + H2O -> (13E)-tetranor-16-carboxy-LTE4 + CoA + H+ | peroxisome | 3.1.2.2 | ACOT7 or ACOT2 or BAAT or ACOT4 or ACOT1 or ACOT6 | 11673457